A KEGG organism pathway
Organism: Komagataella phaffii (Eukaryotes > Fungi > Ascomycetes > Pichiomycetes)
Projected from a reference pathway through KEGG orthologs, so not all of it need apply to this organism.

Reaction sequence 1
1) Pyruvate => (S)-2-Acetolactate. (S)-2-Acetolactate + CO2 <=> 2 Pyruvate (R00226, EC 2.2.1.6). Catalysed by acetolactate synthase I/II/III large subunit: PAS_chr4_0228; acetolactate synthase I/III small subunit: PAS_chr2-1_0864.
2) (S)-2-Acetolactate <=> 3-Hydroxy-3-methyl-2-oxobutanoic acid (R05071, EC 1.1.1.86). Catalysed by ketol-acid reductoisomerase: PAS_chr1-1_0432.
3) 3-Hydroxy-3-methyl-2-oxobutanoic acid => (R)-2,3-Dihydroxy-3-methylbutanoate. (R)-2,3-Dihydroxy-3-methylbutanoate + NADP+ <=> 3-Hydroxy-3-methyl-2-oxobutanoic acid + NADPH + H+ (R04440, EC 1.1.1.86). Catalysed by ketol-acid reductoisomerase: PAS_chr1-1_0432.
Alternative to steps 2-3: (S)-2-Acetolactate => (R)-2,3-Dihydroxy-3-methylbutanoate. (R)-2,3-Dihydroxy-3-methylbutanoate + NADP+ <=> (S)-2-Acetolactate + NADPH + H+ (R04439, EC 1.1.1.86). Catalysed by ketol-acid reductoisomerase: PAS_chr1-1_0432.
4) (R)-2,3-Dihydroxy-3-methylbutanoate => 3-Methyl-2-oxobutanoic acid. (R)-2,3-Dihydroxy-3-methylbutanoate <=> 3-Methyl-2-oxobutanoic acid + H2O (R04441, EC 4.2.1.9). Catalysed by dihydroxy-acid dehydratase: PAS_chr1-4_0458.
5) 3-Methyl-2-oxobutanoic acid <=> L-Valine. L-Valine + 2-Oxoglutarate <=> 3-Methyl-2-oxobutanoic acid + L-Glutamate (R01214, EC 2.6.1.42). Catalysed by branched-chain amino acid aminotransferase: PAS_chr4_0248.
6) New starting compound: 2-Oxobutanoate => (S)-2-Aceto-2-hydroxybutanoate. Pyruvate + 2-Oxobutanoate <=> (S)-2-Aceto-2-hydroxybutanoate + CO2 (R08648, EC 2.2.1.6). Catalysed by acetolactate synthase I/II/III large subunit: PAS_chr4_0228; acetolactate synthase I/III small subunit: PAS_chr2-1_0864.
7) (S)-2-Aceto-2-hydroxybutanoate <=> (R)-3-Hydroxy-3-methyl-2-oxopentanoate (R05069, EC 1.1.1.86). Catalysed by ketol-acid reductoisomerase: PAS_chr1-1_0432.
8) (R)-3-Hydroxy-3-methyl-2-oxopentanoate => (R)-2,3-Dihydroxy-3-methylpentanoate. (R)-2,3-Dihydroxy-3-methylpentanoate + NADP+ <=> (R)-3-Hydroxy-3-methyl-2-oxopentanoate + NADPH + H+ (R05068, EC 1.1.1.86). Catalysed by ketol-acid reductoisomerase: PAS_chr1-1_0432.
9) (R)-2,3-Dihydroxy-3-methylpentanoate => (S)-3-Methyl-2-oxopentanoic acid. (R)-2,3-Dihydroxy-3-methylpentanoate <=> (S)-3-Methyl-2-oxopentanoic acid + H2O (R05070, EC 4.2.1.9). Catalysed by dihydroxy-acid dehydratase: PAS_chr1-4_0458.
10) (S)-3-Methyl-2-oxopentanoic acid <=> L-Isoleucine. L-Isoleucine + 2-Oxoglutarate <=> (S)-3-Methyl-2-oxopentanoic acid + L-Glutamate (R02199, EC 2.6.1.42). Catalysed by branched-chain amino acid aminotransferase: PAS_chr4_0248.

Reaction sequence 2
1) Oxaloacetate + Acetyl-CoA => Citrate. Citrate + CoA <=> Acetyl-CoA + H2O + Oxaloacetate (R00351, EC 2.3.3.1). Catalysed by citrate synthase: PAS_chr1-1_0475.
2) Citrate => Isocitrate. Citrate <=> cis-Aconitate + H2O (R01325, EC 4.2.1.3). Catalysed by aconitate hydratase: PAS_chr1-3_0104. Then: Isocitrate <=> cis-Aconitate + H2O (R01900, EC 4.2.1.3). Catalysed by aconitate hydratase: PAS_chr1-3_0104. Alternatively: Citrate <=> Isocitrate (R01324, EC 4.2.1.3). Catalysed by aconitate hydratase: PAS_chr1-3_0104.
3) Isocitrate => 2-Oxoglutarate. Isocitrate + NADP+ <=> Oxalosuccinate + NADPH + H+ (R01899, EC 1.1.1.42). Catalysed by isocitrate dehydrogenase: PAS_chr1-1_0233, PAS_chr2-1_0580. Then: Oxalosuccinate <=> 2-Oxoglutarate + CO2 (R00268, EC 1.1.1.42). Catalysed by isocitrate dehydrogenase: PAS_chr1-1_0233, PAS_chr2-1_0580. Alternatively: Isocitrate + NADP+ <=> 2-Oxoglutarate + CO2 + NADPH + H+ (R00267, EC 1.1.1.42). Catalysed by isocitrate dehydrogenase: PAS_chr1-1_0233, PAS_chr2-1_0580. Alternatively: Isocitrate + NAD+ <=> 2-Oxoglutarate + CO2 + NADH + H+ (R00709, EC 1.1.1.41). Catalysed by isocitrate dehydrogenase (NAD+): PAS_chr2-1_0120, PAS_chr4_0580.

Reaction sequence 3
1) L-Glutamate => N-Acetyl-L-glutamate. Acetyl-CoA + L-Glutamate <=> CoA + N-Acetyl-L-glutamate (R00259, EC 2.3.1.1). Catalysed by amino-acid N-acetyltransferase: PAS_chr1-4_0215; glutamate N-acetyltransferase / amino-acid N-acetyltransferase: PAS_chr3_0176.
2) N-Acetyl-L-glutamate => N-Acetyl-L-glutamate 5-phosphate. ATP + N-Acetyl-L-glutamate <=> ADP + N-Acetyl-L-glutamate 5-phosphate (R02649, EC 2.7.2.8). Catalysed by N-acetyl-gamma-glutamyl-phosphate reductase / acetylglutamate kinase: PAS_chr2-1_0168.
3) N-Acetyl-L-glutamate 5-phosphate => N-Acetyl-L-glutamate 5-semialdehyde. N-Acetyl-L-glutamate 5-semialdehyde + Orthophosphate + NADP+ <=> N-Acetyl-L-glutamate 5-phosphate + NADPH + H+ (R03443, EC 1.2.1.38). Catalysed by N-acetyl-gamma-glutamyl-phosphate reductase / acetylglutamate kinase: PAS_chr2-1_0168.
4) N-Acetyl-L-glutamate 5-semialdehyde => N-Acetylornithine. N-Acetylornithine + 2-Oxoglutarate <=> N-Acetyl-L-glutamate 5-semialdehyde + L-Glutamate (R02283, EC 2.6.1.11). Catalysed by acetylornithine aminotransferase: PAS_chr4_0645.
5) N-Acetylornithine => L-Ornithine. N-Acetylornithine + L-Glutamate <=> L-Ornithine + N-Acetyl-L-glutamate (R02282, EC 2.3.1.35). Catalysed by glutamate N-acetyltransferase / amino-acid N-acetyltransferase: PAS_chr3_0176.

Reaction sequence 4
1) 2-Oxoglutarate + Acetyl-CoA => (R)-2-Hydroxybutane-1,2,4-tricarboxylate. Acetyl-CoA + H2O + 2-Oxoglutarate <=> (R)-2-Hydroxybutane-1,2,4-tricarboxylate + CoA (R00271, EC 2.3.3.14). Catalysed by homocitrate synthase: PAS_chr1-1_0313, PAS_chr1-4_0421.
2) (R)-2-Hydroxybutane-1,2,4-tricarboxylate => (Z)-But-1-ene-1,2,4-tricarboxylate. (R)-2-Hydroxybutane-1,2,4-tricarboxylate <=> (Z)-But-1-ene-1,2,4-tricarboxylate + H2O (R03444, EC 4.2.1.-). Catalysed by homoaconitase: PAS_chr3_0659.
3) (Z)-But-1-ene-1,2,4-tricarboxylate => Homoisocitrate. Homoisocitrate <=> (Z)-But-1-ene-1,2,4-tricarboxylate + H2O (R04371, EC 4.2.1.36). Catalysed by homoaconitate hydratase: PAS_chr4_0795.
4) Homoisocitrate => 2-Oxoadipate. Homoisocitrate + NAD+ <=> 2-Oxoadipate + CO2 + NADH + H+ (R01934, EC 1.1.1.87). Catalysed by homoisocitrate dehydrogenase: PAS_chr2-2_0168.

Reaction sequence 5
1) 3-Methyl-2-oxobutanoic acid + Acetyl-CoA => alpha-Isopropylmalate. alpha-Isopropylmalate + CoA <=> Acetyl-CoA + 3-Methyl-2-oxobutanoic acid + H2O (R01213, EC 2.3.3.13). Catalysed by 2-isopropylmalate synthase: PAS_chr2-1_0415.
2) alpha-Isopropylmalate => (2R,3S)-3-Isopropylmalate. alpha-Isopropylmalate <=> 2-Isopropylmaleate + H2O (R03968, EC 4.2.1.33). Catalysed by 3-isopropylmalate dehydratase: PAS_chr2-1_0368. Then: (2R,3S)-3-Isopropylmalate <=> 2-Isopropylmaleate + H2O (R04001, EC 4.2.1.33). Catalysed by 3-isopropylmalate dehydratase: PAS_chr2-1_0368.
3) (2R,3S)-3-Isopropylmalate => 4-Methyl-2-oxopentanoate. (2R,3S)-3-Isopropylmalate + NAD+ <=> (2S)-2-Isopropyl-3-oxosuccinate + NADH + H+ (R04426, EC 1.1.1.85). Catalysed by 3-isopropylmalate dehydrogenase: PAS_chr3_0039. Then: 4-Methyl-2-oxopentanoate + CO2 <=> (2S)-2-Isopropyl-3-oxosuccinate (R01652). Non-enzymatic.

Further reactions
D-erythro-3-Methylmalate => 2-Oxobutanoate. 2-Oxobutanoate + CO2 + NADH + H+ <=> D-erythro-3-Methylmalate + NAD+ (R00994, EC 1.1.1.85). Catalysed by 3-isopropylmalate dehydrogenase: PAS_chr3_0039.
L-Aspartate => 4-Phospho-L-aspartate. ATP + L-Aspartate <=> ADP + 4-Phospho-L-aspartate (R00480, EC 2.7.2.4). Catalysed by aspartate kinase: PAS_chr4_0150.
4-Phospho-L-aspartate => L-Aspartate 4-semialdehyde. L-Aspartate 4-semialdehyde + Orthophosphate + NADP+ <=> 4-Phospho-L-aspartate + NADPH + H+ (R02291, EC 1.2.1.11). Catalysed by aspartate-semialdehyde dehydrogenase: PAS_chr3_0471.
2-Oxoglutarate <=> L-Glutamate. L-Alanine + 2-Oxoglutarate <=> Pyruvate + L-Glutamate (R00258, EC 2.6.1.2). Catalysed by alanine transaminase: PAS_chr3_0482.
Links 2-Oxoglutarate + L-Phenylalanine and L-Glutamate + Phenylpyruvate. L-Phenylalanine + 2-Oxoglutarate <=> Phenylpyruvate + L-Glutamate (R00694, EC 2.6.1.1, 2.6.1.5, 2.6.1.57). Catalysed by aromatic amino acid aminotransferase I / 2-aminoadipate transaminase: PAS_chr1-4_0608; aspartate aminotransferase, cytoplasmic: PAS_chr4_0974; aspartate aminotransferase, mitochondrial: Cytosolic aspartate aminotransferase (PAS_chr1-1_0200).
Links 2-Oxoglutarate + L-Tyrosine and L-Glutamate + 3-(4-Hydroxyphenyl)pyruvate. L-Tyrosine + 2-Oxoglutarate <=> 3-(4-Hydroxyphenyl)pyruvate + L-Glutamate (R00734, EC 2.6.1.1, 2.6.1.5, 2.6.1.57). Catalysed by aromatic amino acid aminotransferase I / 2-aminoadipate transaminase: PAS_chr1-4_0608; aspartate aminotransferase, cytoplasmic: PAS_chr4_0974; aspartate aminotransferase, mitochondrial: Cytosolic aspartate aminotransferase.
2-Oxoglutarate => Succinyl-CoA. 2-Oxoglutarate + CoA + NAD+ <=> Succinyl-CoA + CO2 + NADH + H+ (R08549, EC 1.2.1.105). Catalysed by 2-oxoglutarate dehydrogenase E1 component: PAS_chr2-1_0089; dihydrolipoyl dehydrogenase: PAS_chr2-2_0048; 2-oxoglutarate dehydrogenase E2 component (dihydrolipoamide succinyltransferase): PAS_chr1-3_0094.
Homoisocitrate => Oxaloglutarate. Homoisocitrate + NAD+ <=> Oxaloglutarate + NADH + H+ (R04862, EC 1.1.1.87). Catalysed by homoisocitrate dehydrogenase: PAS_chr2-2_0168.
Oxaloglutarate => 2-Oxoadipate. Oxaloglutarate <=> 2-Oxoadipate + CO2 (R01936, EC 1.1.1.87). Catalysed by homoisocitrate dehydrogenase: PAS_chr2-2_0168.
2-Oxoadipate => Glutaryl-CoA. 2-Oxoadipate + CoA + NAD+ <=> Glutaryl-CoA + CO2 + NADH + H+ (R01933, EC 1.2.1.-). Catalysed by dihydrolipoyl dehydrogenase: PAS_chr2-2_0048; 2-oxoglutarate dehydrogenase E2 component (dihydrolipoamide succinyltransferase): PAS_chr1-3_0094.
2-Oxoadipate <=> L-2-Aminoadipate. L-2-Aminoadipate + 2-Oxoglutarate <=> 2-Oxoadipate + L-Glutamate (R01939, EC 2.6.1.39). Catalysed by aromatic amino acid aminotransferase I / 2-aminoadipate transaminase: PAS_chr1-4_0608.
Pyruvate => Acetyl-CoA. Pyruvate + CoA + NAD+ <=> Acetyl-CoA + CO2 + NADH + H+ (R00209, EC 1.2.1.104). Catalysed by pyruvate dehydrogenase E1 component subunit alpha: PAS_chr2-2_0294; pyruvate dehydrogenase E1 component subunit beta: PAS_chr1-4_0593; dihydrolipoyl dehydrogenase: PAS_chr2-2_0048; pyruvate dehydrogenase E2 component (dihydrolipoyllysine-residue acetyltransferase): PAS_chr1-1_0050.
3-Methyl-2-oxobutanoic acid => 2-Methylpropanoyl-CoA. 3-Methyl-2-oxobutanoic acid + CoA + NAD+ <=> 2-Methylpropanoyl-CoA + CO2 + NADH + H+ (R01210, EC 1.2.1.25). Catalysed by dihydrolipoyl dehydrogenase: PAS_chr2-2_0048.
2-Oxobutanoate <=> (S)-2-Aminobutanoate. (S)-2-Aminobutanoate + 2-Oxoglutarate <=> 2-Oxobutanoate + L-Glutamate (R10991, EC 2.6.1.42). Catalysed by branched-chain amino acid aminotransferase: PAS_chr4_0248.
(S)-3-Methyl-2-oxopentanoic acid => (S)-2-Methylbutanoyl-CoA. (S)-3-Methyl-2-oxopentanoic acid + CoA + NAD+ <=> (S)-2-Methylbutanoyl-CoA + CO2 + NADH + H+ (R03171, EC 1.2.1.25). Catalysed by dihydrolipoyl dehydrogenase: PAS_chr2-2_0048.
Oxaloacetate <=> L-Aspartate. L-Aspartate + 2-Oxoglutarate <=> Oxaloacetate + L-Glutamate (R00355, EC 2.6.1.1). Catalysed by aspartate aminotransferase, cytoplasmic: PAS_chr4_0974; aspartate aminotransferase, mitochondrial: Cytosolic aspartate aminotransferase.
alpha-Isopropylmalate => (2R,3S)-3-Isopropylmalate. (2R,3S)-3-Isopropylmalate <=> alpha-Isopropylmalate (R10170, EC 4.2.1.33). Catalysed by 3-isopropylmalate dehydratase: PAS_chr2-1_0368.
(2R,3S)-3-Isopropylmalate => 4-Methyl-2-oxopentanoate. (2R,3S)-3-Isopropylmalate + NAD+ <=> 4-Methyl-2-oxopentanoate + CO2 + NADH + H+ (R10052, EC 1.1.1.85). Catalysed by 3-isopropylmalate dehydrogenase: PAS_chr3_0039.
4-Methyl-2-oxopentanoate <=> L-Leucine. L-Leucine + 2-Oxoglutarate <=> 4-Methyl-2-oxopentanoate + L-Glutamate (R01090, EC 2.6.1.42). Catalysed by branched-chain amino acid aminotransferase: PAS_chr4_0248.
4-Methyl-2-oxopentanoate => 3-Methylbutanoyl-CoA. 4-Methyl-2-oxopentanoate + CoA + NAD+ <=> 3-Methylbutanoyl-CoA + CO2 + NADH + H+ (R01651, EC 1.2.1.25). Catalysed by dihydrolipoyl dehydrogenase: PAS_chr2-2_0048.
L-Alanine <=> Pyruvate. L-Alanine + Glyoxylate <=> Pyruvate + Glycine (R00369, EC 2.6.1.44). Catalysed by alanine-glyoxylate transaminase / serine-glyoxylate transaminase / serine-pyruvate transaminase: PAS_chr4_0416.
Links 2-Oxo-5-methylthiopentanoic acid and Homomethionine. 2-Oxo-5-methylthiopentanoic acid + L-Amino acid <=> Homomethionine + 2-Oxo acid (R08622, EC 2.6.1.-). Catalysed by branched-chain amino acid aminotransferase: PAS_chr4_0248.
Links 2-Oxo-6-methylthiohexanoic acid and Dihomomethionine. 2-Oxo-6-methylthiohexanoic acid + L-Amino acid <=> Dihomomethionine + 2-Oxo acid (R08626, EC 2.6.1.-). Catalysed by branched-chain amino acid aminotransferase: PAS_chr4_0248.

Name of this pathway: 2-Oxocarboxylic acid metabolism - Komagataella phaffii
KEGG pathway ppa01210
Class: Pathway map

Modules complete in this genome
Valine/isoleucine biosynthesis, pyruvate => valine / 2-oxobutanoate => isoleucine (M00019)
Ornithine biosynthesis, glutamate => ornithine (M00028)
Citrate cycle, first carbon oxidation, oxaloacetate => 2-oxoglutarate (M00010)
Citrate cycle, second carbon oxidation, 2-oxoglutarate => oxaloacetate (M00011)
Lysine biosynthesis, 2-oxoglutarate => 2-oxoadipate (M00433)
Leucine biosynthesis, 2-oxoisovalerate => 2-oxoisocaproate (M00432)
Pyruvate oxidation, pyruvate => acetyl-CoA (M00307)
